Gut microbiome atlas model msp_0838, a genome-scale metabolic model of Candidatus Gastranaerophilales sp2 (metagenomic species pangenome msp_0838): subsystems with one or two reactions
The model file names no subsystems; reactions are grouped by the subsystem or pathway that their identifiers have in BiGG, VMH, KEGG or MetaCyc, so a group may be only a fragment of its pathway.

1. Pyrophosphate phosphohydrolase, EC 3.6.1.1
   H2O + PPi => 2 Phosphate + 2 H+  (cytosol)
Subsystem: (aminomethyl)phosphonate degradation

1. pyruvate:NAD+ 2-oxidoreductase (CoA-acetylating), EC 1.2.4.1, 1.8.1.4, 2.3.1.12, 1.2.1.51
   NAD + CoA + Pyruvate => NADH + CO2 + Acetyl-CoA  (cytosol)
Subsystem: pyruvate fermentation to acetate and lactate I

1. Acetyl-CoA:orthophosphate acetyltransferase, EC 2.3.1.8
   Phosphate + Acetyl-CoA + H+ <=> CoA + Acetylphosphate  (cytosol)
2. rxn01758
   H2O + NAD + 3-Sulfinoalanine => NADH + H+ + L-Cysteate  (cytosol)
Subsystem: Taurine and hypotaurine metabolism

1. Superoxide:superoxide oxidoreductase, EC 1.15.1.1
   2 O2- => O2 + H2O2  (cytosol)
Subsystem: superoxide radicals degradation

1. GTP 7,8-8,9-dihydrolase, EC 3.5.4.16
   H2O + GTP => Formate + H+ + 7,8-Dihydroneopterin 3'-triphosphate  (cytosol)
Subsystem: superpathway of chorismate metabolism

1. L-Aspartate 1-carboxy-lyase, EC 4.1.1.11, 4.1.1.15
   L-Aspartate + H+ => CO2 + beta-Alanine  (cytosol)
2. (R)-Pantoate:beta-alanine ligase (AMP-forming), EC 6.3.2.1
   ATP + beta-Alanine + Pantoate => PPi + AMP + PAN  (cytosol)
Subsystem: beta-Alanine metabolism

1. Propanoate:CoA ligase (AMP-forming), EC 6.2.1.17, 6.2.1.1
   ATP + CoA + H+ + Propionate => PPi + AMP + Propionyl-CoA  (cytosol)
Subsystem: beta-alanine biosynthesis II

1. D-Fructose-1,6-bisphosphate D-glyceraldehyde-3-phosphate-lyase, EC 4.1.2.13
   D-fructose-1,6-bisphosphate <=> Glycerone-phosphate + Glyceraldehyde3-phosphate  (cytosol)
2. rxn03644, EC 5.-.-.-
   D-arabino-6-Phospho-hex-3-ulose <=> D-fructose-6-phosphate  (cytosol)
Subsystem: Methane metabolism

1. 4-Hydroxybenzoate carboxy-lyase, EC 4.1.1.61
   H+ + 4-Hydroxybenzoate => CO2 + Phenol  (cytosol)
2. Nitrile aminohydrolase, EC 3.5.5.1
   2 H2O + Cyanobenzene <=> NH3 + Benzoate  (cytosol)
Subsystem: Aminobenzoate degradation

1. D-Glucosyl-N-acylsphingosine glucohydrolase, EC 3.2.1.45
   H2O + Glucocerebroside => D-Glucose + Ceramide  (cytosol)
2. Acylneuraminyl hydrolase, EC 3.2.1.18
   H2O + GM4 => Neu5Ac + Cerebroside  (cytosol)
Subsystem: Sphingolipid metabolism

1. D-Arabinose-5-phosphate ketol-isomerase, EC 5.3.1.13
   D-Arabinose5-phosphate <=> D-Ribulose5-phosphate  (cytosol)
Subsystem: superpathway of (Kdo)2-lipid A biosynthesis

1. (S)-3-Hydroxy-3-methylglutaryl-CoA acetoacetyl-CoA-lyase, EC 2.3.3.10, 4.1.3.5
   H2O + Acetyl-CoA + Acetoacetyl-CoA => CoA + H+ + HMG-CoA  (cytosol)
Subsystem: Synthesis and degradation of ketone bodies

1. L-Aspartate-4-semialdehyde hydro-lyase (adding pyruvate and, EC 4.2.1.52
   Pyruvate + L-Aspartate4-semialdehyde => 2 H2O + H+ + Dihydrodipicolinate  (cytosol)
Subsystem: L-lysine biosynthesis I

1. 4-Carboxymuconolactone carboxy-lyase, EC 4.1.1.44
   H+ + 4-Carboxymuconolactone <=> CO2 + 3-oxoadipate-enol-lactone  (cytosol)
2. 4-Carboxymethylbut-3-en-4-olide enol-lactonohydrolase, EC 3.1.1.24
   H2O + 3-oxoadipate-enol-lactone => H+ + 3-Oxoadipate  (cytosol)
Subsystem: Benzoate degradation

1. 3-Indoleacetonitrile aminohydrolase, EC 3.5.5.1
   2 H2O + 3-Indoleacetonitrile <=> NH3 + Indoleacetate  (cytosol)
Subsystem: Tryptophan metabolism

1. O3-Acetyl-L-serine acetate-lyase (adding hydrogen sulfide), EC 2.5.1.47
   O-Acetyl-L-serine + Selenide <=> Acetate + H+ + Selenocysteine  (cytosol)
Subsystem: superpathway of seleno-compound metabolism

1. D-threo-2,4-diaminopentanoate:NADP+ oxidoreductase(phosphorylating), EC 1.2.1.12, 1.4.1.12
   H2O + NADP + 2,4-Diaminopentanoate <=> NADPH + NH3 + H+ + 2-Amino-4-oxopentanoate  (cytosol)
Subsystem: D-Arginine and D-ornithine metabolism

1. ATP:5-dehydro-2-deoxy-D-gluconate 6-phosphotransferase, EC 2.7.1.92
   ATP + 5-Dehydro-2-deoxy-D-gluconate => ADP + DKHP  (cytosol)
Subsystem: Inositol phosphate metabolism

1. Selenomethionine methanethiol-lyase (deaminating), EC 4.4.1.11
   H2O + Selenomethionine <=> NH3 + 2-Oxobutyrate + Methaneselenol  (cytosol)
2. Hydrogen selenide:NADP+ oxidoreductase, EC 1.8.1.-
   3 NADPH + 3 H+ + Selenite => 3 H2O + 3 NADP + Selenide  (cytosol)
Subsystem: Selenocompound metabolism

1. 3,4-Dihydroxyphenylethyleneglycol:NAD+ oxidoreductase, EC 1.1.1.1
   NADH + H+ + 3,4-Dihydroxymandelaldehyde => NAD + 3,4-Dihydroxyphenylethyleneglycol  (cytosol)
Subsystem: Tyrosine metabolism

1. UDP-N-acetyl-D-mannosamine:N-acetyl-beta-D-, EC 2.4.1.187
   UDP-N-acetyl-D-mannosamine + Undecaprenyl diphospho N-acetyl-glucosamine <=> UDP + N-Acetyl-beta-D-mannosaminyl-1,4-N-acetyl-D- glucosaminyldiphosphoundecaprenol  (cytosol)
Subsystem: poly(ribitol phosphate) wall teichoic acid biosynthesis I (B. subtilis)

1. FMNH2:NAD+ oxidoreductase, EC 1.5.1.29
   NADH + FMN + H+ => NAD + FMNH2  (cytosol)
2. FMNH2:NADP+ oxidoreductase, EC 1.5.1.29
   NADPH + FMN + H+ => NADP + FMNH2  (cytosol)
Subsystem: Butirosin and neomycin biosynthesis

1. sedoheptulose-7-phosphate:D-glyceraldehyde-3-phosphate, EC 2.2.1.1
   ribose-5-phosphate + Aminofructose 6-phosphate => Sedoheptulose7-phosphate + Iminoerythrose 4-phosphate  (cytosol)
Subsystem: Biosynthesis of ansamycins

1. alcohol:NAD+ oxidoreductase, EC 1.1.1.1
   NADH + H+ + 1-Naphthaldehyde => NAD + 1-Naphthalenemethanol  (cytosol)
2. alcohol:NAD+ oxidoreductase, EC 1.1.1.1
   NADH + H+ + 2-Naphthaldehyde => NAD + (2-Naphthyl)methanol  (cytosol)
Subsystem: Naphthalene degradation

1. 1,2-Dihydronaphthalene-1,2-diol dehydrogenase, EC 1.3.1.20
   NADP + 1,2-Dihydronaphthalene-1,2-diol => NADPH + H+ + 1,2-Naphthalenediol  (cytosol)
Subsystem: Metabolism of xenobiotics by cytochrome P450

1. fatty-acid--CoA ligase (tetradecanoate), EC 6.2.1.3
   ATP + CoA + H+ + Myristic acid => PPi + AMP + Myristoyl-CoA  (cytosol)
Subsystem: long-chain fatty acid activation

1. primary_alcohol:NAD+ oxidoreductase, EC 1.1.1.1, 1.1.1.71
   NADH + H+ + RCHO => NAD + 1-Alcohol  (cytosol)
2. Rubredoxin:NAD+ oxidoreductase, EC 1.18.1.1, 1.18.1.4
   NAD + Reduced rubredoxin <=> NADH + H+ + Oxidized rubredoxin  (cytosol)
Subsystem: Fatty Acid Degradation

1. Acetyl-CoA:1-alkyl-sn-glycero-3-phosphate 2-O-acetyltransferase, EC 2.3.1.51
   Acyl-CoA + 1-Alkyl-sn-glycero-3-phosphate => CoA + 2-Acyl-1-alkyl-sn-glycero-3-phosphate  (cytosol)
2. rxn07262, EC 3.1.4.4
   H2O + H+ + Plasmenylethanolamine => Aminoethanol + 2-Acyl-1-(1-alkenyl)-sn-glycero-3-phosphate  (cytosol)
Subsystem: Ether lipid metabolism

1. N-Acetyl-D-galactosaminyl-(N-acetylneuraminyl)-D-galactosyl-D-, EC 3.2.1.52
   H2O + GM2 => N-Acetyl-D-chondrosamine + GM3  (cytosol)
Subsystem: Glycosphingolipid biosynthesis - ganglio series

1. Penicillin hydrolase, EC 3.5.2.6
   H2O + Penam => H+ + Penicilloic acid  (cytosol)
Subsystem: Penicillin and cephalosporin biosynthesis

1. rxn07573, EC 1.1.1.-
   NADPH + H+ + 3-Oxostearoyl-CoA => NADP + 3-Hydroxystearoyl-CoA  (cytosol)
Subsystem: Biosynthesis of unsaturated fatty acids

1. phenylacetonitrile aminohydrolase, EC 3.5.5.1
   NH3 + PACT => 2 H2O + H+ + Benzyl cyanide  (cytosol)
Subsystem: Styrene degradation

1. UDP-N-acetylglucosamine:undecaprenylphosphate N-acetylglucosamine -1-phosphate transferase, EC 2.7.8.33
   UDP-N-acetylglucosamine + Undecaprenylphosphate <=> UMP + Undecaprenyl diphospho N-acetyl-glucosamine  (cytosol)
Subsystem: enterobacterial common antigen biosynthesis

1. 2-Oxogluterate dehydrogenase, EC 1.2.4.2, 1.8.1.4, 2.3.1.61
   NAD + CoA + 2-Oxoglutarate => NADH + CO2 + Succinyl-CoA  (cytosol)
Subsystem: superpathway of cytosolic glycolysis (plants), pyruvate dehydrogenase and TCA cycle

1. enoyl-[acyl-carrier-protein] reductase (NADH) (n-C16:0), EC 1.3.1.9
   NADH + H+ + (2E)-Hexadecenoyl-[acp] => NAD + Palmitoyl-ACP  (cytosol)
Subsystem: superpathway of fatty acid biosynthesis II (plant)

1. enoyl-[acyl-carrier-protein] reductase (NADPH) (n-C16:0), EC 1.3.1.10
   NADPH + H+ + (2E)-Hexadecenoyl-[acp] => NADP + Palmitoyl-ACP  (cytosol)
Subsystem: palmitate biosynthesis I (animals and fungi)

1. ketol-acid reductoisomerase (2-Acetolactate), EC 1.1.1.86
   NADPH + H+ + 2-Aceto-2-hydroxybutanoate => NADP + 2,3-Dihydroxy-3-methylvalerate  (cytosol)
Subsystem: superpathway of branched chain amino acid biosynthesis

1. stearoyl-glycerol-3-phosphate O-acyltransferase, EC 2.3.1.15
   Glycerol-3-phosphate + strcoa => CoA + 1-octadecanoyl-sn-glycerol 3-phosphate  (cytosol)
Subsystem: superpathway of phospholipid biosynthesis I (bacteria)

1. S-sulfanylglutathione:oxygen oxidoreductase, EC 1.13.11.18
   H2O + O2 + S-Sulfanylglutathione => GSH + Sulfite  (cytosol)
Subsystem: sulfide oxidation III (persulfide dioxygenase)

1. trans-3-Chloro-2-propene-1-ol:NAD+ oxidoreductase, EC 1.1.1.1
   NAD + trans-3-Chloro-2-propene-1-ol <=> NADH + H+ + 3-Chloroallyl aldehyde  (cytosol)
2. cis-3-Chloro-2-propene-1-ol:NAD+ oxidoreductase, EC 1.1.1.1
   NAD + cis-3-Chloro-2-propene-1-ol <=> NADH + H+ + cis-3-Chloroallyl aldehyde  (cytosol)
Subsystem: Chloroalkane and chloroalkene degradation

1. ATP synthase (four protons for one ATP) (periplasm), EC 3.6.3.14, 7.1.2.2
   ADP [cytosol] + Phosphate [cytosol] + 4 H+ [extracellularC] => H2O [cytosol] + ATP [cytosol] + 3 H+ [cytosol]
Subsystem: ATP biosynthesis

1. 4-Methyl-2-oxopentanoate:NAD+ oxidoreductase, EC 1.2.1.25
   ADP + Phosphate + Isovaleryl-CoA => ATP + CoA + Isovaleric acid  (cytosol)
Subsystem: L-leucine degradation I